Model Exported from COBRA Toolbox (emilpaulitz/PCM): MetaCyc:photorespiration I
Organism: an organism or community that the file does not name
7 reactions and 7 genes.

reaction | equation | compartment | EC | gene rule | PMID
D-glycerate:NAD+ 2-oxidoreductase | Nicotinamide adenine dinucleotide - reduced + Hydroxypyruvate + 0.448082 prot_standard -> Glycerate + Nicotinamide adenine dinucleotide | chloroplast | 1.1.1.26, 1.1.1.29, 1.1.1.81 | - | -
GCEA kinase | Adenosine 5-triphosphate + Glycerate + 0.335361 prot_G00261 -> Adenosine 5-diphosphate + H+, proton + 3-Phosphoglycerate | chloroplast | 2.7.1.31 | ATAre_2_1G72030 | -
RuBisCO | O2, oxygen + Ribulose 1,5-bisphosphate + 3 rubisco carboxylation/oxygenation constraint + 1.14905 prot_G00211 + 3.58774 prot_O03042 -> 2 H+, proton + 3-Phosphoglycerate + 2-Phosphoglycolate | chloroplast | 4.1.1.39 | AtCg00490 and ATAre_2_1G59330 | -
2-phosphoglycolate phosphohydrolase | H2O, water + 2-Phosphoglycolate + 0.0315868 prot_G01431 -> Orthophosphate + Glycolate | chloroplast | 3.1.3.18 | ATAre_2_5G36370 | -
RuBisCO | O2, oxygen + Ribulose 1,5-bisphosphate + 3 rubisco carboxylation/oxygenation constraint + 1.15244 prot_G01448 + 3.58774 prot_O03042 -> 2 H+, proton + 3-Phosphoglycerate + 2-Phosphoglycolate | chloroplast | 4.1.1.39 | AtCg00490 and ATAre_2_5G37690 | -
RuBisCO | O2, oxygen + Ribulose 1,5-bisphosphate + 3 rubisco carboxylation/oxygenation constraint + 1.15461 prot_G01493 + 3.58774 prot_O03042 -> 2 H+, proton + 3-Phosphoglycerate + 2-Phosphoglycolate | chloroplast | 4.1.1.39 | AtCg00490 and ATAre_2_5G37700 | -
RuBisCO | O2, oxygen + Ribulose 1,5-bisphosphate + 3 rubisco carboxylation/oxygenation constraint + 1.15129 prot_G01256 + 3.58774 prot_O03042 -> 2 H+, proton + 3-Phosphoglycerate + 2-Phosphoglycolate | chloroplast | 4.1.1.39 | AtCg00490 and ATAre_2_5G37710 | -

Genes: ATAre_2_1G72030, ATAre_2_5G36370, AtCg00490, ATAre_2_1G59330, ATAre_2_5G37690, ATAre_2_5G37700, ATAre_2_5G37710